1261066.4 (emmamglass/bacterialvaginosis_interactions): Glycerophospholipid metabolism
Organism: Gardnerella vaginalis JCP8108
7 reactions and 6 genes.
The model file names no subsystems; reactions are grouped by the subsystem or pathway that their identifiers have in BiGG, VMH, KEGG or MetaCyc, so a group may be only a fragment of its pathway.
Identifiers like gvg:HMPREF0421_20811 are KEGG genes, often of other species, which seem to stand in for this genome's matching genes.

1. CTP:phosphatidate cytidyltransferase, EC 2.7.7.41
   CTP + 1,2-diacyl-sn-glycerol 3-phosphate ⇌ PPi + CDP-diacylglycerol  (cytosol)
   Genes: gvg:HMPREF0421_20811

2. CDPdiacylglycerol:sn-glycerol-3-phosphate 3-phosphatidyltransferase, EC 2.7.8.5
   Glycerol-3-phosphate + CDP-diacylglycerol ⇌ Phosphatidylglycerophosphate + CMP + H+  (cytosol)
   Genes: gvg:HMPREF0421_20870 or gvh:HMPREF9231_0710

3. Cdp-Diacylglycerol:Phosphatidylglycerol 3-Phosphatidyltransferase, EC 2.7.8.-
   CDP-diacylglycerol + Phosphatidylglycerol ⇌ Cardiolipin + CMP + H+  (cytosol)
   Genes: gvg:HMPREF0421_20814

4. 1.1.1.8-RXN, EC 1.1.1.94
   NAD + Glycerol-3-phosphate ⇌ NADH + H+ + Glycerone-phosphate  (cytosol)
   Genes: gvg:HMPREF0421_20312

5. Glycerol-3-Phosphate Dehydrogenase (Nad(P)+)-(Nadp), EC 1.1.1.94
   NADP + Glycerol-3-phosphate ⇌ NADPH + H+ + Glycerone-phosphate  (cytosol)
   Genes: gvg:HMPREF0421_20312

6. Phsophatidyl-L-serine carboxy-lyase, EC 4.1.1.65
   ps_BS + H+ ⇌ Phosphatidylethanolamine + CO2  (cytosol)
   Genes: tts:Ththe16_1193

7. CTP:sn-glycerol-3-phosphate cytidylyltransferase, EC 2.7.7.39
   CTP + Glycerol-3-phosphate ⇌ CDPglycerol + PPi  (cytosol)

Genes: gvg:HMPREF0421_20870, gvh:HMPREF9231_0710, gvg:HMPREF0421_20811, gvg:HMPREF0421_20312, tts:Ththe16_1193, gvg:HMPREF0421_20814